One subsystem of output_orthofinder_from_UTI89 (PaulineGHG/aucomana), a genome-scale metabolic model of an organism or community that the file does not name: 4 reactions and 9 genes.

- 2 an oxidized ferredoxin [iron-sulfur] cluster + CoA + 2-oxobutanoate ⇌ 2 a reduced ferredoxin [iron-sulfur] cluster + CO2 + H+ + propanoyl-CoA in the cytosol. ferredoxin-type protein: electron transfer, encoded by LF82_1456.
- H+ + pyruvate + 2-oxobutanoate → (S)-2-aceto-2-hydroxybutanoate + CO2 in the cytosol. 2-aceto-2-hydroxy-butyrate synthase, encoded by (LF82_1110) or (LF82_1109) or (LF82_1108) or (LF82_1107) or (LF82_1102) or (LF82_1106).
- L-isoleucine + 2-oxoglutarate ⇌ L-glutamate + (3S)-3-methyl-2-oxopentanoate in the cytosol. branched-chain amino acid aminotransferase, encoded by LF82_1105.
- (R)-2,3-dihydroxy-3-methylpentanoate → (3S)-3-methyl-2-oxopentanoate + H2O in the cytosol. 2,3-Dihydroxy-3-methylvalerate dehydratase, encoded by LF82_1104.

Subsystem: L-isoleucine biosynthesis IV